De Novo Triacylglycerol Biosynthesis TG(16:1(9Z)/18:1(9Z)/18:1(11Z)) (SMP0135358)

Organism: Mus musculus
Category: Metabolite Pathway / Metabolic

Reactions among these elements
1. Dihydroxyacetone phosphate + NADH => Glycerol 3-phosphate + NAD; catalysed by Glycerol-3-phosphate dehydrogenase [NAD(+)], cytoplasmic (Gpd1)
2. Palmitoleyl-CoA + Glycerol 3-phosphate => Coenzyme A + LysoPA(16:1(9Z)/0:0); catalysed by Glycerol-3-phosphate acyltransferase (Gpam), glycerol-3-phosphate acyltransferase
3. LysoPA(16:1(9Z)/0:0) + Oleoyl-CoA => Coenzyme A + PA(16:1(9Z)/18:1(9Z)); catalysed by 1-Acyl-sn-glycerol-3-phosphate acyltransferase (Agpat2)
4. PA(16:1(9Z)/18:1(9Z)) + Water => DG(16:1(9Z)/18:1(9Z)/0:0) + Phosphate; catalysed by Phosphatidate phosphatase (Lpin1)
5. DG(16:1(9Z)/18:1(9Z)/0:0) + cis-Vaccenoyl-CoA => TG(16:1(9Z)/18:1(9Z)/18:1(11Z)) + Coenzyme A; catalysed by Diacylglycerol O-acyltransferase

Proteins
Glycerol-3-phosphate dehydrogenase [NAD(+)], cytoplasmic (Gpd1, P13707); Glycerol-3-phosphate dehydrogenase [NAD(+)], cytoplasmic (Gpd1, Q5DTS5); Glycerol-3-phosphate acyltransferase; 1-acyl-sn-glycerol-3-phosphate acyltransferase

Genes in the diagram
Gpam, Agpat1, Lpin1, Dgat1

Metabolites
cis-Vaccenoyl-CoA; Coenzyme A; DG(16:1(9Z)/18:1(9Z)/0:0); Dihydroxyacetone phosphate; Glycerol 3-phosphate; Hydrogen Ion; LysoPA(16:1(9Z)/0:0); NAD; NADH; Oleoyl-CoA; PA(16:1(9Z)/18:1(9Z)); Palmitoleyl-CoA; Phosphate; TG(16:1(9Z)/18:1(9Z)/18:1(11Z)); Water

Description
A triglyceride (TG, triacylglycerol, TAG, or triacylglyceride) is an ester derived from glycerol and three fatty acids. Triglycerides are the main constituents of body fat in humans and other animals, as well as vegetable fat. They are also present in the blood to enable the bidirectional transference of adipose fat and blood glucose from the liver, and are a major component of human skin oils. (Wikipedia) De novo biosynthesis of triglycerides is also known as the phosphatidic acid pathway, and it is mainly associated with the liver and adipose tissue. All membrane-localized enzymes are coloured dark green in the image. First, dihydroxyacetone phosphate (or glycerone phosphate) from glycolysis is used by the cytosolic enzyme glycerol-3-phosphate dehydrogenase [NAD(+)] to synthesize sn-glycerol 3-phosphate. Second, the mitochondrial outer membrane enzyme glycerol-3-phosphate acyltransferase esterifies an acyl-group to the sn-1 position of sn-glycerol 3-phosphate to form 1-acyl-sn-glycerol 3-phosphate (lysophosphatidic acid or LPA). The next three steps are localized to the endoplasmic reticulum membrane. The enzyme 1-acyl-sn-glycerol-3-phosphate acyltransferase converts LPA into phosphatidic acid (1,2-diacyl-sn-glycerol 3-phosphate) by esterifying an acyl-group to the sn-2 position of the glycerol backbone. Next, magnesium-dependent phosphatidate phosphatase catalyzes the conversion of phosphatidic acid into diacylglycerol. Last, the enzyme diacylglycerol O-acyltransferase synthesizes triacylglycerol from diacylglycerol and a fatty acyl-CoA.

References
PMID 3027100, PMID 3755721, PMID 3015943, PMID 1721057, PMID 16682971, PMID 16141072, PMID 9299423, PMID 14656967, PMID 15367102, PMID 11792863, PMID 11138012, PMID 9789033